Lactobacillus rhamnosus PEL6 (Tjmoutinho/Lactobacillus): Geraniol degradation
Organism: Lacticaseibacillus rhamnosus
3 reactions and 1 gene.
The model file names no subsystems; reactions are grouped by the subsystem or pathway that their identifiers have in BiGG, VMH, KEGG or MetaCyc, so a group may be only a fragment of its pathway.

- H2O + NAD + Geranial <=> NADH + 2 H+ + Geranic acid in the cytosol. rxn07875 (EC 1.2.1.-, 1.2.1.86), encoded by 1457396_._3_._peg_._934.
- H2O + NAD + (R)-(+)-Citronellal <=> NADH + 2 H+ + Citronellate in the cytosol. rxn07876 (EC 1.2.1.-), encoded by 1457396_._3_._peg_._934.
- H2O + NAD + (S)-(-)-Citronellal <=> NADH + 2 H+ + Citronellate in the cytosol. rxn07885 (EC 1.2.1.-), encoded by 1457396_._3_._peg_._934.